One subsystem of AGORA2 Enterococcus faecium TX0082, a genome-scale metabolic model of Enterococcus faecium TX0082, version 2.01: 62 reactions and 42 genes.

1. dTDP-4-amino-4,6-dideoxy-D-glucose ammonia-lyase(dTDP-3-oxo-4,6-dideoxy-D-glucose-forming)
   dTDP-4-amino-4,6-dideoxy-D-galactose <=> dTDP-3-oxo-4,6-dideoxy-D-glucose + Ammonium  (cytosol)
   Genes: HMPREF9522_RS13830 or E6A31_RS09245

2. R07384
   CMP + 2 H+ + Plasmenylethanolamine <=> 1-Alkenyl-2-acylglycerol + CDP-ethanolamine(1-)  (cytosol)
   Genes: mraY or HMPREF9522_RS15295

3. CDP-glycerol polyglycerophosphate glycerophosphotransferase
   N-Acetyl-beta-D-mannosaminyl-1,4-N-acetyl-D- glucosaminyldiphosphoundecaprenol + 45 CDPglycerol <=> 45 CMP + 45 H+ + Prenol-45n teichoic acid  (cytosol)

4. D-alanine-polyphosphoribitol ligase
   45 D-alanine + 45 ATP + Prenol-45n teichoic acid => 45 AMP + 45 H2O + 45 Diphosphate + Prenol-45n teichoic acid-alanine substituted  (cytosol)
   Genes: HMPREF9522_RS08385 and HMPREF9522_RS08395 and (HMPREF9522_RS08390 or dltC) and (HMPREF9522_RS08380 or HMPREF9522_RS08375)

5. Teichoic acid D-alanine substituted export
   Peptidoglycan polymer (n-1 subunits) + Prenol-45n teichoic acid-alanine substituted <=> glycerol teichoic acid (n=45), linked, D-ala substituted + Undecaprenyl phosphate  (cytosol)
   Genes: (HMPREF9522_RS15020 or HMPREF9522_RS07875) and HMPREF9522_RS15025

6. UDP-N-acetylglucosamine:undecaprenylphosphate N-acetylglucosamine -1-phosphate transferase, EC 2.7.8.33
   UDP-N-acetyl-alpha-D-glucosamine(2-) + Undecaprenyl phosphate => UMP + Undecaprenyl diphospho N-acetyl-glucosamine  (cytosol)
   Genes: HMPREF9522_RS15075

7. Minor teichoic acid synthesis (n=30)
   H2O + 30 UDP-N-acetyl-D-galactosamine(2-) + 30 UDPglucose <=> minor teichoic acid (acetylgalactosamine glucose phosphate, n=30) + 30 UDP + 30 UMP  (cytosol)

8. phospho-N-acetylmuramoyl-pentapeptide-transferase (gamma-glutamate), EC 2.7.8.13
   UDP-N-acetylmuramoyl-L-alanyl-gamma-D-glutamyl-L-lysyl-D-alanyl-D-alanine + Undecaprenyl phosphate => Undecaprenyl-diphospho-N-acetylmuramoyl-L-alanyl-gamma-D-glutamyl-L-lysyl-D-alanyl-D-alanine + UMP  (cytosol)
   Genes: HMPREF9522_RS15295 or mraY

9. UDP-N-acetylglucosamine-N-acetylmuramyl-(pentapeptide)pyrophosphoryl-undecaprenol N-acetylglucosamine transferase, EC 2.4.1.227
   Undecaprenyl-diphospho-N-acetylmuramoyl-L-alanyl-gamma-D-glutamyl-L-lysyl-D-alanyl-D-alanine + UDP-N-acetyl-alpha-D-glucosamine(2-) => H+ + Undecaprenyl-diphospho-N-acetylmuramoyl-(N-acetylglucosamine)-L-alanyl-gamma-D-glutamyl-L-lysyl-D-alanyl-D-alanine + UDP  (cytosol)
   Genes: murG or HMPREF9522_RS15285

10. glutamine synthetase (uaaGgla), EC 6.3.1.2
   ATP + Ammonium + Undecaprenyl-diphospho-N-acetylmuramoyl-(N-acetylglucosamine)-L-alanyl-gamma-D-glutamyl-L-lysyl-D-alanyl-D-alanine => ADP + H+ + phosphate + Undecaprenyl-diphospho-N-acetylmuramoyl-(N-acetylglucosamine)-L-alanyl-D-isoglutaminyl-L-lysyl-D-alanyl-D-alanine  (cytosol)
   Genes: HMPREF9522_RS16480

11. phospho-N-acetylmuramoyl-pentapeptide-transferase (meso-2,6-diaminopimelate), EC 2.7.8.13
   Undecaprenyl phosphate + UDP-N-acetylmuramoyl-L-alanyl-D-glutamyl-meso-2,6-diaminopimeloyl-D-alanyl-D-alanine => Undecaprenyl-diphospho-N-acetylmuramoyl-L-alanyl-D-glutamyl-meso-2,6-diaminopimeloyl-D-alanyl-D-alanine + UMP  (cytosol)
   Genes: mraY or HMPREF9522_RS15295

12. UDP-N-acetylglucosamine-N-acetylmuramyl-(pentapeptide)pyrophosphoryl-undecaprenol N-acetylglucosamine transferase, EC 2.4.1.227
   UDP-N-acetyl-alpha-D-glucosamine(2-) + Undecaprenyl-diphospho-N-acetylmuramoyl-L-alanyl-D-glutamyl-meso-2,6-diaminopimeloyl-D-alanyl-D-alanine => H+ + Undecaprenyl-diphospho-N-acetylmuramoyl-(N-acetylglucosamine)-L-ala-D-glu-meso-2,6-diaminopimeloyl-D-ala-D-ala + UDP  (cytosol)
   Genes: murG or HMPREF9522_RS15285

13. glutamine synthetase (uaagmda), EC 6.3.1.2
   ATP + Ammonium + Undecaprenyl-diphospho-N-acetylmuramoyl-(N-acetylglucosamine)-L-ala-D-glu-meso-2,6-diaminopimeloyl-D-ala-D-ala => ADP + H+ + phosphate + Undecaprenyl-diphospho-N-acetylmuramoyl-(N-acetylglucosamine)-L-alanyl-D-glutaminyl-meso-2,6-diaminopimeloyl-D-alanyl-D-alanine  (cytosol)
   Genes: HMPREF9522_RS16480

14. Peptidoglycan subunit synthesis
   Peptidoglycan polymer (n-1 subunits) + H+ + Undecaprenyl-diphospho-N-acetylmuramoyl-(N-acetylglucosamine)-L-ala-D-glu-meso-2,6-diaminopimeloyl-D-ala-D-ala => Peptidoglycan polymer (n subunits) + CO2 + Undecaprenyl diphosphate  (cytosol)
   Genes: HMPREF9522_RS07185 or HMPREF9522_RS08110 or HMPREF9522_RS12630

15. undecaprenyl-diphosphatase, EC 3.6.1.27
   H2O + Undecaprenyl diphosphate => H+ + phosphate + Undecaprenyl phosphate  (cytosol)
   Genes: HMPREF9522_RS13200 or E6A31_RS05850

16. Teichoic acid glucose substituted export
   Peptidoglycan polymer (n-1 subunits) + Prenol-45n teichoic acid-glucose substituted <=> glycerol teichoic acid (n=45), linked, glucose substituted + Undecaprenyl phosphate  (cytosol)
   Genes: (HMPREF9522_RS15020 or HMPREF9522_RS07875) and HMPREF9522_RS15025

17. Teichoic acid unsubstituted export
   Peptidoglycan polymer (n-1 subunits) + Prenol-45n teichoic acid <=> glycerol teichoic acid (n=45), linked, unsubstituted + Undecaprenyl phosphate  (cytosol)
   Genes: HMPREF9522_RS15025 and (HMPREF9522_RS15020 or HMPREF9522_RS07875)

18. Polyglycerol-phosphate alpha-glucosyltransferase
   Prenol-45n teichoic acid + 45 UDPglucose <=> 45 H+ + Prenol-45n teichoic acid-glucose substituted + 45 UDP  (cytosol)

19. Ethanolamine ammonia-lyase, EC 4.3.1.7
   Ethanolamine => Acetaldehyde + Ammonium  (cytosol)
   Genes: purB or HMPREF9522_RS05430

20. glucosamine-1-phosphate N-acetyltransferase, EC 2.3.1.157
   Acetyl-CoA + D-Glucosamine 1-phosphate => N-Acetyl-D-glucosamine 1-phosphate + CoA + H+  (cytosol)
   Genes: 749520.3.1752_5_4.peg

21. glutamine synthetase (uaaAgld), EC 6.3.1.2
   ATP + Ammonium + Undecaprenyl-diphospho-N-acetylmuramoyl-(N-acetylglucosamine)-L-alanyl-D-glutamyl-L-lysyl-D-alanyl-D-alanine => ADP + H+ + phosphate + Undecaprenyl-diphospho-N-acetylmuramoyl-(N-acetylglucosamine)-L-alanyl-D-glutaminyl-L-lysyl-D-alanyl-D-alanine  (cytosol)
   Genes: HMPREF9522_RS16480

22. Hexadecanoyl(palmitoyl)-glycerol-3-phosphate O-acyltransferase
   Glycerol 3-phosphate + fa6coa,Iso-C16:0 CoA Isohexadecanoyl-CoA <=> 1-hexadecanoyl-sn-glycerol 3-phosphate + CoA  (cytosol)
   Genes: plsY or (HMPREF9522_RS06005 and HMPREF9522_RS09450)

23. isoheptadecanoyl-UDP-glucosyltransferase (monoglucosyl)
   1,2-Diisoheptadecanoyl-sn-glycerol + UDPglucose <=> H+ + Monoglucosyl-1,2 diisoheptadecanoylglycerol + UDP  (cytosol)

24. isoheptadecanoyl-UDP-glucosyltransferase (diglucosyl)
   Monoglucosyl-1,2 diisoheptadecanoylglycerol + UDPglucose <=> Diglucosyl-1,2 diisoheptadecanoylglycerol + H+ + UDP  (cytosol)

25. isoheptadecanoyl-lipoteichoic acid synthesis (n=24), linked, unsubstituted, EC 2.7.8.12
   24 CDPglycerol + Diglucosyl-1,2 diisoheptadecanoylglycerol <=> 24 CMP + 24 H+ + Isoheptadecanoyllipoteichoic acid (n=24), linked, unsubstituted  (cytosol)

26. Isoheptadecanoyl-lipoteichoic acid synthesis n=24 linked glucose substituted
   Isoheptadecanoyllipoteichoic acid (n=24), linked, unsubstituted + 24 UDPglucose <=> 24 H+ + Isoheptadecanoyllipoteichoic acid (n=24), linked, glucose substituted + 24 UDP  (cytosol)

27. Isoheptadecanoyl-lipoteichoic acid synthesis n=24 unlinked D-alanine substituted
   24 D-alanine + 24 ATP + Isoheptadecanoyllipoteichoic acid (n=24), linked, unsubstituted => 24 AMP + 24 H2O + Isoheptadecanoyllipoteichoic acid (n=24), linked, D-alanine substituted + 24 Diphosphate  (cytosol)
   Genes: HMPREF9522_RS08395

28. isoheptadecanoyl-lipoteichoic acid synthesis (n=24), linked, N-acetylglucosamine substituted, EC 2.7.8.-
   Isoheptadecanoyllipoteichoic acid (n=24), linked, unsubstituted + 24 UDP-N-acetyl-alpha-D-glucosamine(2-) <=> 24 H+ + Isoheptadecanoyllipoteichoic acid (n=24), linked, N-acetyl-D-glucosamine + 24 UDP  (cytosol)
   Genes: HMPREF9522_RS15075

29. phosphoglucosamine mutase, EC 5.4.2.10
   D-Glucosamine 1-phosphate <=> D-Glucosamine 6-phosphate  (cytosol)
   Genes: 749520.3.1319_3.peg or 749520.3.352_3.peg

30. Stearoyl-glycerol-3-phosphate O-acyltransferase
   Glycerol 3-phosphate + Stearoyl-CoA (n-C18:0CoA) => 1-octadecanoyl-sn-glycerol 3-phosphate + CoA  (cytosol)
   Genes: plsY or (HMPREF9522_RS06005 and HMPREF9522_RS09450)

31. Stearoyl-UDP-glucosyltransferase monoglucosyl
   1,2-Diacyl-sn-glycerol (dioctadecanoyl, n-C18:0) + UDPglucose => H+ + Monoglucosyl-1,2 distearoylglycerol + UDP  (cytosol)

32. Stearoyl-UDP-glucosyltransferase diglucosyl
   Monoglucosyl-1,2 distearoylglycerol + UDPglucose => Diglucosyl-1,2 distearoylglycerol + H+ + UDP  (cytosol)

33. stearoyl-lipoteichoic acid synthesis (n=24), linked, unsubstituted, EC 2.7.8.12
   24 CDPglycerol + Diglucosyl-1,2 distearoylglycerol <=> 24 CMP + 24 H+ + Stearoyllipoteichoic acid (n=24), linked, unsubstituted  (cytosol)

34. Stearoyl-lipoteichoic acsd synthesis n=24 linked glucose substituted
   Stearoyllipoteichoic acid (n=24), linked, unsubstituted + 24 UDPglucose <=> 24 H+ + Stearoyllipoteichoic acid (n=24), linked, glucose substituted + 24 UDP  (cytosol)

35. Stearoyl-lipoteichoic acid synthesis n=24 unlinked D-alanine substituted
   24 D-alanine + 24 ATP + Stearoyllipoteichoic acid (n=24), linked, unsubstituted => 24 AMP + 24 H2O + 24 Diphosphate + Stearoyllipoteichoic acid (n=24), linked, D-alanine substituted  (cytosol)
   Genes: HMPREF9522_RS08395

36. stearoyl-lipoteichoic acid synthesis (n=24), linked, N-acetylglucosamine substituted, EC 2.7.8.-
   Stearoyllipoteichoic acid (n=24), linked, unsubstituted + 24 UDP-N-acetyl-alpha-D-glucosamine(2-) <=> 24 H+ + Stearoyllipoteichoic acid (n=24), linked, N-acetyl-D-glucosamine + 24 UDP  (cytosol)
   Genes: HMPREF9522_RS15075

37. Tetradecanoyl-CoA(myristoyl)-glycerol-3-phosphate O-acyltransferase
   Glycerol 3-phosphate + Tetradecanoyl-CoA (n-C14:0CoA) <=> 1-tetradecanoyl-sn-glycerol 3-phosphate + CoA  (cytosol)
   Genes: plsY or (HMPREF9522_RS06005 and HMPREF9522_RS09450)

38. DTDP-4-Dehydrorhamnose 3, 5-Epimerase, EC 5.1.3.13
   dTDP-4-dehydro-6-deoxy-alpha-D-glucose(2-) => dTDP-4-dehydro-6-deoxy-L-mannose(2-)  (cytosol)
   Genes: HMPREF9522_RS15050 or rfbC

39. anteisoheptadecanoyl-lipoteichoic acid synthesis (n=24), linked, unsubstituted, EC 2.7.8.12
   24 CDPglycerol + Diglucosyl-1,2 dianteisoheptadecanoylglycerol <=> Anteisoheptadecanoyllipoteichoic acid (n=24), linked, unsubstituted + 24 CMP + 24 H+  (cytosol)

40. Anteisoheptadecanoyl-lipoteichoic acid synthesis n=24 linked glucose substituted
   Anteisoheptadecanoyllipoteichoic acid (n=24), linked, unsubstituted + 24 UDPglucose <=> Anteisoheptadecanoyllipoteichoic acid (n=24), linked, glucose substituted + 24 H+ + 24 UDP  (cytosol)

41. Anteisoheptadecanoyl-lipoteichoic acid synthesis n=24 unlinked D-alanine substituted
   Anteisoheptadecanoyllipoteichoic acid (n=24), linked, unsubstituted + 24 D-alanine + 24 ATP => Anteisoheptadecanoyllipoteichoic acid (n=24), linked, D-alanine substituted + 24 AMP + 24 H2O + 24 Diphosphate  (cytosol)
   Genes: HMPREF9522_RS08395

42. anteisoheptadecanoyl-lipoteichoic acid synthesis (n=24), linked, N-acetylglucosamine substituted, EC 2.7.8.-
   Anteisoheptadecanoyllipoteichoic acid (n=24), linked, unsubstituted + 24 UDP-N-acetyl-alpha-D-glucosamine(2-) <=> Anteisoheptadecanoyllipoteichoic acid (n=24), linked, N-acetyl-D-glucosamine + 24 H+ + 24 UDP  (cytosol)
   Genes: HMPREF9522_RS15075

43. Myristoyl-lipoteichoic acid synthesis n=24 unlinked D-alanine substituted
   24 D-alanine + 24 ATP + Myristoyllipoteichoic acid (n=24), linked, unsubstituted => 24 AMP + 24 H2O + Myristoyllipoteichoic acid (n=24), linked, D-alanine substituted + 24 Diphosphate  (cytosol)
   Genes: HMPREF9522_RS08395

44. Palmitoyl-lipoteichoic acid synthesis n=24 unlinked D-alanine substituted
   24 D-alanine + 24 ATP + Palmitoyllipoteichoic acid (n=24), linked, unsubstituted => 24 AMP + 24 H2O + Palmitoyllipoteichoic acid (n=24), linked, D-alanine substituted + 24 Diphosphate  (cytosol)
   Genes: HMPREF9522_RS08395

45. Anteisopentadecanoyl-lipoteichoic acid synthesis n=24 unlinked D-alanine substituted
   Anteisopentadecanoyllipoteichoic acid (n=24), linked, unsubstituted + 24 D-alanine + 24 ATP => Anteisopentadecanoyllipoteichoic acid (n=24), linked, D-alanine substituted + 24 AMP + 24 H2O + 24 Diphosphate  (cytosol)
   Genes: HMPREF9522_RS08395

46. Isotetradecanoyl-lipoteichoic acid synthesis n=24 unlinked D-alanine substituted
   24 D-alanine + 24 ATP + Isotetradecanoyllipoteichoic acid (n=24), linked, unsubstituted => 24 AMP + 24 H2O + Isotetradecanoyllipoteichoic acid (n=24), linked, D-alanine substituted + 24 Diphosphate  (cytosol)
   Genes: HMPREF9522_RS08395

47. Isopentadecanoyl-lipoteichoic acid synthesis n=24 unlinked D-alanine substituted
   24 D-alanine + 24 ATP + Isopentadecanoyllipoteichoic acid (n=24), linked, unsubstituted => 24 AMP + 24 H2O + Isopentadecanoyllipoteichoic acid (n=24), linked, D-alanine substituted + 24 Diphosphate  (cytosol)
   Genes: HMPREF9522_RS08395

48. Isohexadecanoyl-lipoteichoic acid synthesis n=24 unlinked D-alanine substituted
   24 D-alanine + 24 ATP + Isohexadecanoyllipoteichoic acid (n=24), linked, unsubstituted => 24 AMP + 24 H2O + Isohexadecanoyllipoteichoic acid (n=24), linked, D-alanine substituted + 24 Diphosphate  (cytosol)
   Genes: HMPREF9522_RS08395

49. myristoyl-lipoteichoic acid synthesis (n=24), linked, N-acetylglucosamine substituted, EC 2.7.8.-
   Myristoyllipoteichoic acid (n=24), linked, unsubstituted + 24 UDP-N-acetyl-alpha-D-glucosamine(2-) <=> 24 H+ + Myristoyllipoteichoic acid (n=24), linked, N-acetyl-D-glucosamine + 24 UDP  (cytosol)
   Genes: HMPREF9522_RS15075

50. palmitoyl-lipoteichoic acid synthesis (n=24), linked, N-acetylglucosamine substituted, EC 2.7.8.-
   Palmitoyllipoteichoic acid (n=24), linked, unsubstituted + 24 UDP-N-acetyl-alpha-D-glucosamine(2-) <=> 24 H+ + Palmitoyllipoteichoic acid (n=24), linked, N-acetyl-D-glucosamine + 24 UDP  (cytosol)
   Genes: HMPREF9522_RS15075

51. anteisopentadecanoyl-lipoteichoic acid synthesis (n=24), linked, N-acetylglucosamine substituted, EC 2.7.8.-
   Anteisopentadecanoyllipoteichoic acid (n=24), linked, unsubstituted + 24 UDP-N-acetyl-alpha-D-glucosamine(2-) <=> Anteisopentadecanoyllipoteichoic acid (n=24), linked, N-acetyl-D-glucosamine + 24 H+ + 24 UDP  (cytosol)
   Genes: HMPREF9522_RS15075

52. isotetradecanoyl-lipoteichoic acid synthesis (n=24), linked, N-acetylglucosamine substituted, EC 2.7.8.-
   Isotetradecanoyllipoteichoic acid (n=24), linked, unsubstituted + 24 UDP-N-acetyl-alpha-D-glucosamine(2-) <=> 24 H+ + Isotetradecanoyllipoteichoic acid (n=24), linked, N-acetyl-D-glucosamine + 24 UDP  (cytosol)
   Genes: HMPREF9522_RS15075

53. isopentadecanoyl-lipoteichoic acid synthesis (n=24), linked, N-acetylglucosamine substituted, EC 2.7.8.-
   Isopentadecanoyllipoteichoic acid (n=24), linked, unsubstituted + 24 UDP-N-acetyl-alpha-D-glucosamine(2-) <=> 24 H+ + Isopentadecanoyllipoteichoic acid (n=24), linked, N-acetyl-D-glucosamine + 24 UDP  (cytosol)
   Genes: HMPREF9522_RS15075

54. isohexadecanoyl-lipoteichoic acid synthesis (n=24), linked, N-acetylglucosamine substituted, EC 2.7.8.-
   Isohexadecanoyllipoteichoic acid (n=24), linked, unsubstituted + 24 UDP-N-acetyl-alpha-D-glucosamine(2-) <=> 24 H+ + Isohexadecanoyllipoteichoic acid (n=24), linked, N-acetyl-D-glucosamine + 24 UDP  (cytosol)
   Genes: HMPREF9522_RS15075

55. UDP-N-acetylenolpyruvoylglucosamine reductase, EC 1.1.1.158
   H+ + NADPH + UDP-N-acetyl-3-O-(1-carboxyvinyl)-D-glucosamine => NADP+ + UDP-N-acetylmuramate  (cytosol)
   Genes: HMPREF9522_RS10675 or murB

56. UDP-N-acetylmuramoyl-L-alanine synthetase, EC 6.3.2.8
   L-alanine + ATP + UDP-N-acetylmuramate => ADP + H+ + phosphate + UDP-N-acetylmuramoyl-L-alanine  (cytosol)
   Genes: HMPREF9522_RS10110

57. UDP-N-acetylmuramoyl-L-alanyl-D-glutamate synthetase, EC 6.3.2.9
   ATP + D-Glutamate + UDP-N-acetylmuramoyl-L-alanine => ADP + H+ + phosphate + UDP-N-acetylmuramoyl-L-alanyl-D-glutamate  (cytosol)
   Genes: murD or HMPREF9522_RS15290

58. UDP-N-acetylmuramoyl-L-alanyl-D-glutamate:L-lysine ligase
   ATP + L-lysine + UDP-N-acetylmuramoyl-L-alanyl-D-glutamate <=> ADP + H+ + phosphate + UDP-N-acetylmuramoyl-L-alanyl-alpha-D-glutamyl-L-lysine  (cytosol)
   Genes: E6A31_RS08000 or HMPREF9522_RS03865

59. UDP-N-acetylmuramoyl-L-alanyl-D-glutamyl-meso-2,6-diaminopimelate synthetase, EC 6.3.2.13
   meso-2,6-Diaminoheptanedioate + ATP + UDP-N-acetylmuramoyl-L-alanyl-D-glutamate => ADP + H+ + phosphate + UDP-N-acetylmuramoyl-L-alanyl-D-gamma-glutamyl-meso-2,6-diaminopimelate  (cytosol)
   Genes: E6A31_RS09935

60. UDP-N-acetylmuramoyl-L-alanyl-D-glutamyl-meso-2,6-diaminopimeloyl-D-alanyl-D-alanine synthetase, EC 6.3.2.15
   D-Alanyl-D-alanine + ATP + UDP-N-acetylmuramoyl-L-alanyl-D-gamma-glutamyl-meso-2,6-diaminopimelate => ADP + H+ + phosphate + UDP-N-acetylmuramoyl-L-alanyl-D-glutamyl-meso-2,6-diaminopimeloyl-D-alanyl-D-alanine  (cytosol)
   Genes: E6A31_RS00925

61. UDP-N-acetylmuramate:NADP+ oxidoreductase
   H+ + NADH + UDP-N-acetyl-3-O-(1-carboxyvinyl)-D-glucosamine => NAD+ + UDP-N-acetylmuramate  (cytosol)
   Genes: murB

62. Undecaprenyl diphosphate synthase, EC 2.5.1.31
   Farnesyl diphosphate + 8 Isopentenyl diphosphate => 8 Diphosphate + Undecaprenyl diphosphate  (cytosol)
   Genes: HMPREF9522_RS03725

Subsystem: Cell wall biosynthesis